Citrate cycle (TCA cycle) in Rickettsia prowazekii str. Madrid E
Subsystem of Rickettsia_prowazekii_str._Madrid_E_SEED_model (dengxiao01/model_contorl), a genome-scale metabolic model of Rickettsia prowazekii str. Madrid E. It holds 3 reactions and 2 genes.
The model file names no subsystems; reactions are grouped by the subsystem or pathway that their identifiers have in BiGG, VMH, KEGG or MetaCyc, so a group may be only a fragment of its pathway.

reaction | equation | compartment | EC | gene rule | PMID
mnxr152934c3 | succinyl-CoA + (R)-dihydrolipoamide <=> CoA + S-succinyl-dihydrolipoamide | cytoplasm | 2.3.1.61 | peg.173 | -
mnxr146793c3 | (R)-lipoamide + 3-carboxy-1-hydroxypropylthiamine diphosphate <=> 4 H(+) + thiamine diphosphate + S-succinyl-dihydrolipoamide | cytoplasm | 1.2.4.2 | peg.174 | -
mnxr105310c3 | 5 H(+) + 2-oxoglutarate + thiamine diphosphate => CO2 + 3-carboxy-1-hydroxypropylthiamine diphosphate | cytoplasm | 1.2.4.2 | peg.174 | -

Genes: peg.174, peg.173